One subsystem of Path2Models BMID000000140384, a genome-scale metabolic model of Mycobacterium africanum (strain GM041182): 2 reactions and 4 genes.
The model assigns no subsystems; reactions are grouped by the KEGG pathway of their KEGG reaction, so a group may be only a fragment of its pathway. Arrows are two-way because the pipeline did not curate directions.

1. acetyl-CoA:2,4-diamino-6-nitrotoluene N-acetyltransferase, EC 2.3.1.5
   acetyl-CoA(4-) + 2,4-Diamino-6-nitrotoluene <-> 4-Acetamido-2-amino-6-nitrotoluene + CoA  (intracellular)
   Genes: MAF_35780
   KEGG R08036

2. R08034, EC 1.12.7.2, 1.12.99.6, 1.2.7.1, 1.2.7.4, 1.2.99.2, 2.1.1.245
   2,4-Diamino-6-nitrotoluene <-> 2,4-Diamino-6-hydroxylaminotoluene  (intracellular)
   Genes: MAF_03750 or MAF_03760 or MAF_03770
   KEGG R08034

Subsystem: Nitrotoluene degradation